LF_bin_14_pep (JianfengLiu1/Biohydrogen_GEMs_iMeta): Glycerophospholipid metabolism
Organism: an organism or community that the file does not name
75 reactions and 5 genes.
The model file names no subsystems; reactions are grouped by the subsystem or pathway that their identifiers have in BiGG, VMH, KEGG or MetaCyc, so a group may be only a fragment of its pathway.

- 2-Acyl-sn-glycero-3-phosphoethanolamine (n-C12:0) + ATP + Dodecanoate (n-C12:0) => AMP + Phosphatidylethanolamine (didodecanoyl, n-C12:0) + Diphosphate in the cytosol. 2-acyl-glycerophospho-ethanolamine acyltransferase (n-C12:0), no gene assigned.
- 2-Acyl-sn-glycero-3-phosphoethanolamine (n-C16:1) + ATP + Hexadecenoate (n-C16:1) => AMP + Phosphatidylethanolamine (dihexadec-9enoyl, n-C16:1) + Diphosphate in the cytosol. 2-acyl-glycerophospho-ethanolamine acyltransferase (n-C16:1), no gene assigned.
- 2-Acyl-sn-glycero-3-phosphoglycerol (n-C14:0) + ATP + Tetradecanoate (n-C14:0) => AMP + Phosphatidylglycerol (ditetradecanoyl, n-C14:0) + Diphosphate in the cytosol. 2-acyl-glycerophospho-glycerol acyltransferase (n-C14:0), no gene assigned.
- 2-Acyl-sn-glycero-3-phosphoglycerol (n-C16:0) + ATP + Hexadecanoate (n-C16:0) => AMP + Phosphatidylglycerol (dihexadecanoyl, n-C16:0) + Diphosphate in the cytosol. 2-acyl-glycerophospho-glycerol acyltransferase (n-C16:0), no gene assigned.
- 2-Acyl-sn-glycero-3-phosphoglycerol (n-C18:0) + ATP + Octadecanoate (n-C18:0) => AMP + Phosphatidylglycerol (dioctadecanoyl, n-C18:0) + Diphosphate in the cytosol. 2-acyl-glycerophospho-glycerol acyltransferase (n-C18:0), no gene assigned.
- 2-Acyl-sn-glycero-3-phosphoglycerol (n-C18:1) + ATP + Octadecenoate (n-C18:1) => AMP + Phosphatidylglycerol (dioctadec-11-enoyl, n-C18:1) + Diphosphate in the cytosol. 2-acyl-glycerophospho-glycerol acyltransferase (n-C18:1), no gene assigned.
- 1,2-Diacyl-sn-glycerol (didodecanoyl, n-C12:0) + ATP => ADP + H+ + 1,2-didodecanoyl-sn-glycerol 3-phosphate in the cytosol. Diacylglycerol kinase (n-C12:0), no gene assigned.
- CTP + H+ + 1,2-didodecanoyl-sn-glycerol 3-phosphate => CDP-1,2-didodecanoylglycerol + Diphosphate in the cytosol. CDP-diacylglycerol synthetase (n-C12:0) (EC 2.7.7.41), encoded by LF_bin_14_GM000629.
- CDP-1,2-didodecanoylglycerol + Glycerol 3-phosphate => CMP + H+ + Phosphatidylglycerophosphate (didodecanoyl, n-C12:0) in the cytosol. Phosphatidylglycerol synthase (n-C12:0) (EC 2.7.8.5), encoded by LF_bin_14_GM000057.
- H2O + Phosphatidylglycerophosphate (didodecanoyl, n-C12:0) => Phosphatidylglycerol (didodecanoyl, n-C12:0) + Phosphate in the cytosol. Phosphatidylglycerol phosphate phosphatase (n-C14:0) (EC 3.1.3.27), no gene assigned.
- 1,2-Diacyl-sn-glycerol (ditetradecanoyl, n-C14:0) + ATP => ADP + H+ + 1,2-ditetradecanoyl-sn-glycerol 3-phosphate in the cytosol. Diacylglycerol kinase (n-C14:0), no gene assigned.
- CTP + H+ + 1,2-ditetradecanoyl-sn-glycerol 3-phosphate => CDP-1,2-ditetradecanoylglycerol + Diphosphate in the cytosol. CDP-diacylglycerol synthetase (n-C14:0) (EC 2.7.7.41), encoded by LF_bin_14_GM000629.
- CDP-1,2-ditetradecanoylglycerol + Glycerol 3-phosphate => CMP + H+ + Phosphatidylglycerophosphate (ditetradecanoyl, n-C14:0) in the cytosol. Phosphatidylglycerol synthase (n-C14:0), encoded by LF_bin_14_GM000057.
- 1,2-Diacyl-sn-glycerol (ditetradec-7-enoyl, n-C14:1) + ATP => ADP + H+ + 1,2-ditetradec-7-enoyl-sn-glycerol 3-phosphate in the cytosol. Diacylglycerol kinase (n-C14:1), no gene assigned.
- CTP + H+ + 1,2-ditetradec-7-enoyl-sn-glycerol 3-phosphate => CDP-1,2-ditetradec-7-enoylglycerol + Diphosphate in the cytosol. CDP-diacylglycerol synthetase (n-C14:1) (EC 2.7.7.41), no gene assigned.
- CDP-1,2-ditetradec-7-enoylglycerol + Glycerol 3-phosphate => CMP + H+ + Phosphatidylglycerophosphate (ditetradec-7-enoyl, n-C14:1) in the cytosol. Phosphatidylglycerol synthase (n-C14:1), no gene assigned.
- 1,2-Diacyl-sn-glycerol (dihexadecanoyl, n-C16:0) + ATP => ADP + H+ + 1,2-dihexadecanoyl-sn-glycerol 3-phosphate in the cytosol. Diacylglycerol kinase (n-C16:0) (EC 2.7.1.107), no gene assigned.
- CTP + H+ + 1,2-dihexadecanoyl-sn-glycerol 3-phosphate => CDP-1,2-dihexadecanoylglycerol + Diphosphate in the cytosol. CDP-diacylglycerol synthetase (n-C16:0) (EC 2.7.7.41), encoded by LF_bin_14_GM000629.
- CDP-1,2-dihexadecanoylglycerol + Glycerol 3-phosphate => CMP + H+ + Phosphatidylglycerophosphate (dihexadecanoyl, n-C16:0) in the cytosol. Phosphatidylglycerol synthase (n-C16:0) (EC 2.7.8.5), encoded by LF_bin_14_GM000057.
- 1,2-Diacyl-sn-glycerol (dihexadec-9-enoyl, n-C16:1) + ATP => ADP + H+ + 1,2-dihexadec-9-enoyl-sn-glycerol 3-phosphate in the cytosol. Diacylglycerol kinase (n-C16:1), no gene assigned.
- CTP + H+ + 1,2-dihexadec-9-enoyl-sn-glycerol 3-phosphate => CDP-1,2-dihexadec-9-enoylglycerol + Diphosphate in the cytosol. CDP-diacylglycerol synthetase (n-C16:1) (EC 2.7.7.41), encoded by LF_bin_14_GM000629.
- CDP-1,2-dihexadec-9-enoylglycerol + Glycerol 3-phosphate => CMP + H+ + Phosphatidylglycerophosphate (dihexadec-9-enoyl, n-C16:1) in the cytosol. Phosphatidylglycerol synthase (n-C16:1) (EC 2.7.8.5), encoded by LF_bin_14_GM000057.
- H2O + Phosphatidylglycerophosphate (dihexadec-9-enoyl, n-C16:1) => Phosphatidylglycerol (dihexadec-9-enoyl, n-C16:1) + Phosphate in the cytosol. Phosphatidylglycerol phosphate phosphatase (n-C16:1) (EC 3.1.3.27), no gene assigned.
- 1,2-Diacyl-sn-glycerol (dioctadecanoyl, n-C18:0) + ATP => ADP + H+ + 1,2-dioctadecanoyl-sn-glycerol 3-phosphate in the cytosol. Diacylglycerol kinase (n-C18:0), no gene assigned.
- CTP + H+ + 1,2-dioctadecanoyl-sn-glycerol 3-phosphate => CDP-1,2-dioctadecanoylglycerol + Diphosphate in the cytosol. CDP-diacylglycerol synthetase (n-C18:0) (EC 2.7.7.41), encoded by LF_bin_14_GM000629.
- CDP-1,2-dioctadecanoylglycerol + Glycerol 3-phosphate => CMP + H+ + Phosphatidylglycerophosphate (dioctadecanoyl, n-C18:0) in the cytosol. Phosphatidylglycerol synthase (n-C18:0) (EC 2.7.8.5), encoded by LF_bin_14_GM000057.
- 1,2-Diacyl-sn-glycerol (dioctadec-11-enoyl, n-C18:1) + ATP => ADP + H+ + 1,2-dioctadec-11-enoyl-sn-glycerol 3-phosphate in the cytosol. Diacylglycerol kinase (n-C18:1), no gene assigned.
- CTP + H+ + 1,2-dioctadec-11-enoyl-sn-glycerol 3-phosphate => CDP-1,2-dioctadec-11-enoylglycerol + Diphosphate in the cytosol. CDP-diacylglycerol synthetase (n-C18:1) (EC 2.7.7.41), encoded by LF_bin_14_GM000629.
- CDP-1,2-dioctadec-11-enoylglycerol + Glycerol 3-phosphate => CMP + H+ + Phosphatidylglycerophosphate (dioctadec-11-enoyl, n-C18:1) in the cytosol. Phosphatidylglycerol synthase (n-C18:1) (EC 2.7.8.5), encoded by LF_bin_14_GM000057.
- Sn-Glycero-3-phosphoethanolamine + H2O => Ethanolamine + Glycerol 3-phosphate + H+ in the cytosol. Glycerophosphodiester phosphodiesterase (Glycerophosphoethanolamine) (EC 3.1.4.2, 3.1.4.46), encoded by LF_bin_14_GM000289.
- Glycerol 3-phosphate + Cis-tetradec-7-enoyl-[acyl-carrier protein] (n-C14:1) => 1-tetradec-7-enoyl-sn-glycerol 3-phosphate + Acyl carrier protein in the cytosol. Glycerol-3-phosphate acyltransferase (C14:1) (EC 2.3.1.15), no gene assigned.
- 1-tetradec-7-enoyl-sn-glycerol 3-phosphate + Cis-tetradec-7-enoyl-[acyl-carrier protein] (n-C14:1) => Acyl carrier protein + 1,2-ditetradec-7-enoyl-sn-glycerol 3-phosphate in the cytosol. 1-tetradec-7-enoyl-sn-glycerol 3-phosphate O-acyltransferase (n-C14:1) (EC 2.3.1.51), no gene assigned.
- Dihydroxyacetone phosphate + H+ + NADH <=> Glycerol 3-phosphate + NAD+ in the cytosol. Glycerol 3 phosphate dehydrogenase  NAD (EC 1.1.1.8, 1.1.1.94), encoded by LF_bin_14_GM000734.
- Glycerol 3-phosphate + Menaquinone 7 => Dihydroxyacetone phosphate + Menaquinol 7 in the cytosol. Glycerol 3 phosphate dehydrogenase  menaquinone 7, no gene assigned.
- 2-Acyl-sn-glycero-3-phosphoglycerol (n-C14:1) + H2O => Glycerophosphoglycerol + H+ + Tetradecenoate (n-C14:1) in the cytosol. Lysophospholipase L2 (2-acylglycerophosphoglycerol, n-C14:1), no gene assigned.
- Glycerophosphoglycerol + H2O => Glycerol 3-phosphate + Glycerol + H+ in the cytosol. Glycerophosphodiester phosphodiesterase (Glycerophosphoglycerol) (EC 3.1.4.46), encoded by LF_bin_14_GM000289.
- 2-Acyl-sn-glycero-3-phosphoethanolamine (n-C14:1) + ATP + Tetradecenoate (n-C14:1) => AMP + Phosphatidylethanolamine (ditetradec-7-enoyl, n-C14:1) + Diphosphate in the cytosol. 2-acyl-glycerophospho-ethanolamine acyltransferase (n-C14:1), no gene assigned.
- 2-Acyl-sn-glycero-3-phosphoglycerol (n-C14:1) + ATP + Tetradecenoate (n-C14:1) => AMP + Phosphatidylglycerol (ditetradec-7-enoyl, n-C14:1) + Diphosphate in the cytosol. 2-acyl-glycerophospho-glycerol acyltransferase (n-C14:1), no gene assigned.
- H2O + Phosphatidylglycerophosphate (didodecanoyl, n-C12:0) => Phosphatidylglycerol (didodecanoyl, n-C12:0) + Phosphate in the periplasm. Phosphatidylglycerol phosphate phosphatase (periplasm, n-C14:0) (EC 3.1.3.27), no gene assigned.
- 2 Phosphatidylglycerol (didodecanoyl, n-C12:0) <=> Cardiolipin (tetradodecanoyl, n-C12:0) + Glycerol in the periplasm. Cardiolipin synthase (periplasmic, n-C12:0), encoded by LF_bin_14_GM000096.
- Cardiolipin (tetradodecanoyl, n-C12:0) + H2O => H+ + 1,2-didodecanoyl-sn-glycerol 3-phosphate + Phosphatidylglycerol (didodecanoyl, n-C12:0) in the periplasm. Cardiolipin hydrolase (periplasm, n-C12:0), no gene assigned.
- H2O + 1,2-didodecanoyl-sn-glycerol 3-phosphate => 1,2-Diacyl-sn-glycerol (didodecanoyl, n-C12:0) + Phosphate in the periplasm. Phosphatidate phosphatase (periplasmic, n-C12:0), no gene assigned.
- 2 Phosphatidylglycerol (ditetradecanoyl, n-C14:0) <=> Cardiolipin (tetratetradecanoyl, n-C14:0) + Glycerol in the periplasm. Cardiolipin synthase (periplasmic, n-C14:0), encoded by LF_bin_14_GM000096.
- Cardiolipin (tetratetradecanoyl, n-C14:0) + H2O => H+ + 1,2-ditetradecanoyl-sn-glycerol 3-phosphate + Phosphatidylglycerol (ditetradecanoyl, n-C14:0) in the periplasm. Cardiolipin hydrolase (periplasm, n-C14:0), no gene assigned.
- H2O + 1,2-ditetradecanoyl-sn-glycerol 3-phosphate => 1,2-Diacyl-sn-glycerol (ditetradecanoyl, n-C14:0) + Phosphate in the periplasm. Phosphatidate phosphatase (periplasmic, n-C14:0), no gene assigned.
- H2O + Phosphatidylglycerol (ditetradecanoyl, n-C14:0) => 2-Acyl-sn-glycero-3-phosphoglycerol (n-C14:0) + H+ + Tetradecanoate (n-C14:0) in the periplasm. Phospholipase A1 (phosphatidylglycerol, n-C14:0) (periplasm), no gene assigned.
- 2 Phosphatidylglycerol (ditetradec-7-enoyl, n-C14:1) <=> Cardiolipin (tetratetradec-7-enoyl, n-C14:1) + Glycerol in the periplasm. Cardiolipin synthase (periplasmic, n-C14:1), encoded by LF_bin_14_GM000096.
- Cardiolipin (tetratetradec-7-enoyl, n-C14:1) + H2O => H+ + 1,2-ditetradec-7-enoyl-sn-glycerol 3-phosphate + Phosphatidylglycerol (ditetradec-7-enoyl, n-C14:1) in the periplasm. Cardiolipin hydrolase (periplasm, n-C14:1), no gene assigned.
- H2O + 1,2-ditetradec-7-enoyl-sn-glycerol 3-phosphate => 1,2-Diacyl-sn-glycerol (ditetradec-7-enoyl, n-C14:1) + Phosphate in the periplasm. Phosphatidate phosphatase (periplasmic, n-C14:1), no gene assigned.
- H2O + Phosphatidylglycerol (ditetradec-7-enoyl, n-C14:1) => 2-Acyl-sn-glycero-3-phosphoglycerol (n-C14:1) + H+ + Tetradecenoate (n-C14:1) in the periplasm. Phospholipase A1 (phosphatidylglycerol, n-C14:1) (periplasm), no gene assigned.
- 2 Phosphatidylglycerol (dihexadecanoyl, n-C16:0) <=> Cardiolipin (tetrahexadecanoyl, n-C16:0) + Glycerol in the periplasm. Cardiolipin synthase (periplasmic, n-C16:0), encoded by LF_bin_14_GM000096.
- Cardiolipin (tetrahexadecanoyl, n-C16:0) + H2O => H+ + 1,2-dihexadecanoyl-sn-glycerol 3-phosphate + Phosphatidylglycerol (dihexadecanoyl, n-C16:0) in the periplasm. Cardiolipin hydrolase (periplasm, n-C16:0), no gene assigned.
- H2O + 1,2-dihexadecanoyl-sn-glycerol 3-phosphate => 1,2-Diacyl-sn-glycerol (dihexadecanoyl, n-C16:0) + Phosphate in the periplasm. Phosphatidate phosphatase (periplasmic, n-C16:0) (EC 3.1.3.4), no gene assigned.
- H2O + Phosphatidylglycerol (dihexadecanoyl, n-C16:0) => 2-Acyl-sn-glycero-3-phosphoglycerol (n-C16:0) + H+ + Hexadecanoate (n-C16:0) in the periplasm. Phospholipase A1 (phosphatidylglycerol, n-C16:0) (periplasm), no gene assigned.
- 2 Phosphatidylglycerol (dihexadec-9-enoyl, n-C16:1) <=> Cardiolipin (tetrahexadec-9-enoyl, n-C16:1) + Glycerol in the periplasm. Cardiolipin synthase (periplasmic, n-C16:1), encoded by LF_bin_14_GM000096.
- Cardiolipin (tetrahexadec-9-enoyl, n-C16:1) + H2O => H+ + 1,2-dihexadec-9-enoyl-sn-glycerol 3-phosphate + Phosphatidylglycerol (dihexadec-9-enoyl, n-C16:1) in the periplasm. Cardiolipin hydrolase (periplasm, n-C16:1), no gene assigned.
- H2O + 1,2-dihexadec-9-enoyl-sn-glycerol 3-phosphate => 1,2-Diacyl-sn-glycerol (dihexadec-9-enoyl, n-C16:1) + Phosphate in the periplasm. Phosphatidate phosphatase (periplasmic, n-C16:1), no gene assigned.
- 2 Phosphatidylglycerol (dioctadecanoyl, n-C18:0) <=> Cardiolipin (tetraoctadecanoyl, n-C18:0) + Glycerol in the periplasm. Cardiolipin synthase (periplasmic, n-C18:0), encoded by LF_bin_14_GM000096.
- Cardiolipin (tetraoctadecanoyl, n-C18:0) + H2O => H+ + 1,2-dioctadecanoyl-sn-glycerol 3-phosphate + Phosphatidylglycerol (dioctadecanoyl, n-C18:0) in the periplasm. Cardiolipin hydrolase (periplasm, n-C18:0), no gene assigned.
- H2O + 1,2-dioctadecanoyl-sn-glycerol 3-phosphate => 1,2-Diacyl-sn-glycerol (dioctadecanoyl, n-C18:0) + Phosphate in the periplasm. Phosphatidate phosphatase (periplasmic, n-C18:0), no gene assigned.
- H2O + Phosphatidylglycerol (dioctadecanoyl, n-C18:0) => 2-Acyl-sn-glycero-3-phosphoglycerol (n-C18:0) + H+ + Octadecanoate (n-C18:0) in the periplasm. Phospholipase A1 (phosphatidylglycerol, n-C18:0) (periplasm), no gene assigned.
- 2 Phosphatidylglycerol (dioctadec-11-enoyl, n-C18:1) <=> Cardiolipin (tetraoctadec-11-enoyl, n-C18:1) + Glycerol in the periplasm. Cardiolipin synthase (periplasmic, n-C18:1), encoded by LF_bin_14_GM000096.
- Cardiolipin (tetraoctadec-11-enoyl, n-C18:1) + H2O => H+ + 1,2-dioctadec-11-enoyl-sn-glycerol 3-phosphate + Phosphatidylglycerol (dioctadec-11-enoyl, n-C18:1) in the periplasm. Cardiolipin hydrolase (periplasm, n-C18:1), no gene assigned.
- H2O + 1,2-dioctadec-11-enoyl-sn-glycerol 3-phosphate => 1,2-Diacyl-sn-glycerol (dioctadec-11-enoyl, n-C18:1) + Phosphate in the periplasm. Phosphatidate phosphatase (periplasmic, n-C18:1), no gene assigned.
- H2O + Phosphatidylglycerol (dioctadec-11-enoyl, n-C18:1) => 2-Acyl-sn-glycero-3-phosphoglycerol (n-C18:1) + H+ + Octadecenoate (n-C18:1) in the periplasm. Phospholipase A1 (phosphatidylglycerol, n-C18:1) (periplasm), no gene assigned.
- H2O + Phosphatidylglycerophosphate (ditetradecanoyl, n-C14:0) => Phosphatidylglycerol (ditetradecanoyl, n-C14:0) + Phosphate in the periplasm. Phosphatidylglycerol phosphate phosphatase (periplasm, n-C14:0), no gene assigned.
- H2O + Phosphatidylglycerophosphate (ditetradec-7-enoyl, n-C14:1) => Phosphatidylglycerol (ditetradec-7-enoyl, n-C14:1) + Phosphate in the periplasm. Phosphatidylglycerol phosphate phosphatase (periplasm, n-C14:1), no gene assigned.
- H2O + Phosphatidylglycerophosphate (dihexadecanoyl, n-C16:0) => Phosphatidylglycerol (dihexadecanoyl, n-C16:0) + Phosphate in the periplasm. Phosphatidylglycerol phosphate phosphatase (periplasm, n-C16:0) (EC 3.1.3.27), no gene assigned.
- H2O + Phosphatidylglycerophosphate (dihexadec-9-enoyl, n-C16:1) => Phosphatidylglycerol (dihexadec-9-enoyl, n-C16:1) + Phosphate in the periplasm. Phosphatidylglycerol phosphate phosphatase (periplasm, n-C16:1) (EC 3.1.3.27), no gene assigned.
- H2O + Phosphatidylglycerophosphate (dioctadecanoyl, n-C18:0) => Phosphatidylglycerol (dioctadecanoyl, n-C18:0) + Phosphate in the periplasm. Phosphatidylglycerol phosphate phosphatase (periplasm, n-C18:0) (EC 3.1.3.27), no gene assigned.
- H2O + Phosphatidylglycerophosphate (dioctadec-11-enoyl, n-C18:1) => Phosphatidylglycerol (dioctadec-11-enoyl, n-C18:1) + Phosphate in the periplasm. Phosphatidylglycerol phosphate phosphatase (periplasm, n-C18:1) (EC 3.1.3.27), no gene assigned.
- H2O + Phosphatidylethanolamine (didodecanoyl, n-C12:0) => 2-Acyl-sn-glycero-3-phosphoethanolamine (n-C12:0) + Dodecanoate (n-C12:0) + H+ in the periplasm. Phospholipase A1 (phosphatidylethanolamine, n-C12:0) (periplasm), no gene assigned.
- H2O + Phosphatidylethanolamine (ditetradec-7-enoyl, n-C14:1) => 2-Acyl-sn-glycero-3-phosphoethanolamine (n-C14:1) + H+ + Tetradecenoate (n-C14:1) in the periplasm. Phospholipase A1 (phosphatidylethanolamine, n-C14:1) (periplasm), no gene assigned.
- H2O + Phosphatidylethanolamine (dihexadec-9enoyl, n-C16:1) => 2-Acyl-sn-glycero-3-phosphoethanolamine (n-C16:1) + H+ + Hexadecenoate (n-C16:1) in the periplasm. Phospholipase A1 (phosphatidylethanolamine, n-C16:1) (periplasm), no gene assigned.
- 5 H+ + 3 NADH + Sulfite => 3 H2O + Hydrogen sulfide + 3 NAD+ in the cytosol. Sulfite reductase, no gene assigned.